One subsystem of SRR9221926.asm1 (Gibbons-Lab/2021_microbiome_course_data), a genome-scale metabolic model of an organism or community that the file does not name: 11 reactions and 8 genes.
The model file names no subsystems; reactions are grouped by the subsystem or pathway that their identifiers have in BiGG, VMH, KEGG or MetaCyc, so a group may be only a fragment of its pathway.

- H2O + NAD+ + Propanal → 2 H+ + NADH + Propionate (n-C3:0) in the cytosol. Aldehyde dehydrogenase  propanal  NAD, encoded by k141_707_17.
- Aminoacetaldehyde C2H5NO + H2O + NAD+ → Glycine + 2 H+ + NADH in the cytosol. Aldehyde dehydrogenase  aminoacetaldehyde  NAD, encoded by k141_707_17.
- H2O + S Methylmalonate semialdehyde + NAD+ → 2 H+ + Methylmalonate + NADH in the cytosol. Aldehyde dehydrogenase  methylmalonate semialdehyde  NAD, encoded by k141_707_17.
- H2O + NAD+ + Pentanal → 2 H+ + NADH + Pentanoate in the cytosol. Aldehyde dehydrogenase  pentanal  NAD (EC 1.2.1.19, 1.2.1.24, 1.2.1.3), encoded by k141_707_17.
- H2O + Hexanal + NAD+ → 2 H+ + Hexanoate (n-C6:0) + NADH in the cytosol. Aldehyde dehydrogenase  hexanal  NAD (EC 1.2.1.3, 1.2.1.36, 1.2.1.48, 1.2.1.5), encoded by k141_707_17.
- L-Arabinose + H+ + NADPH ⇌ L Arabinitol + NADP+ in the cytosol. Arabinose reductase (EC 1.1.1.2, 1.1.1.21), encoded by k141_2350_33 or k141_782_260.
- Formamide + H2O → Formate + Ammonium in the cytosol. FORAMD (EC 3.5.1.49), encoded by k141_623_379.
- 2 Glyoxylate + H+ → 2 Hydroxy 3 oxopropanoate + CO2 in the cytosol. Glyoxalate carboligase (EC 4.1.1.47), encoded by k141_623_340.
- (R)-Glycerate + NAD+ ⇌ 2 Hydroxy 3 oxopropanoate + H+ + NADH in the cytosol. 2 hydroxy 3 oxopropionate reductase  NAD (EC 1.1.1.60), encoded by k141_665_3.
- 2-Inosose + ATP → ADP + Dihydroxyacetone phosphate + 2 H+ + Malonate semialdehyde in the cytosol. Inositol catabolic reactions  lumped, encoded by k141_623_532.
- FADH2 [cytosol] + 2 H+ [extracellular space] + Menaquinone 7 [cytosol] → FAD [cytosol] + 2 H+ [cytosol] + Menaquinol 7 [cytosol]. Succinate dehydrogenase, encoded by k141_476_1.

Genes: k141_707_17, k141_2350_33, k141_782_260, k141_623_379, k141_623_340, k141_665_3, k141_623_532, k141_476_1

Subsystem: Carbohydrates and related molecules